Pyrimidine metabolism in Lactiplantibacillus plantarum
Subsystem of Lactobacillus plantarum strain RI-191 (Tjmoutinho/Lactobacillus), a genome-scale metabolic model of Lactiplantibacillus plantarum. It holds 43 reactions and 40 genes.
The model file names no subsystems; reactions are grouped by the subsystem or pathway that their identifiers have in BiGG, VMH, KEGG or MetaCyc, so a group may be only a fragment of its pathway.

reaction | equation | compartment | EC | gene rule | PMID
rxn00364_c: ATP:CMP phosphotransferase | ATP + CMP + H+ <=> ADP + CDP | cytosol | 2.7.4.14, 2.7.4.25 | 1590_._621_._peg_._413 | -
rxn06076_c: 2'-Deoxycytidine diphosphate:oxidized-thioredoxin 2'-oxidoreductase | CDP + trdrd => H2O + dCDP + trdox | cytosol | 1.17.4.1 | 1590_._621_._peg_._1723 and 1590_._621_._peg_._2041 and 1590_._621_._peg_._2042 | -
rxn01673_c: ATP:dCDP phosphotransferase | ATP + dCDP <=> ADP + dCTP | cytosol | 2.7.4.6 | 1590_._621_._peg_._1281 | -
rxn01219_c: ATP:dCMP phosphotransferase | ATP + H+ + dCMP <=> ADP + dCDP | cytosol | 2.7.4.14, 2.7.4.25 | 1590_._621_._peg_._413 | -
rxn05289_c: NADPH:oxidized-thioredoxin oxidoreductase | NADPH + H+ + trdox <=> NADP + trdrd | cytosol | 1.6.4.5, 1.8.1.9 | 1590_._621_._peg_._2159 or 1590_._621_._peg_._2170 | -
rxn05235_c: 2'-Deoxyuridine 5'-triphosphate:oxydized-thioredoxin 2'-oxidoreductase | CTP + trdrd => H2O + dCTP + trdox | cytosol | 1.17.4.2 | 1590_._621_._peg_._3064 | -
rxn05236_c: 2'-Deoxyuridine 5'-triphosphate:oxydized-thioredoxin 2'-oxidoreductase | UTP + trdrd => H2O + dUTP + trdox | cytosol | 1.17.4.2 | 1590_._621_._peg_._3064 | -
rxn01678_c: ATP:dUDP phosphotransferase | ATP + dUDP <=> ADP + dUTP | cytosol | 2.7.4.6 | 1590_._621_._peg_._1281 | -
rxn01519_c: dUTP nucleotidohydrolase | H2O + dUTP => PPi + 2 H+ + dUMP | cytosol | 3.6.1.19, 3.6.1.23 | 1590_._621_._peg_._2690 or 1590_._621_._peg_._1623 | -
rxn01518_c: ATP:deoxyuridine 5'-phosphotransferase | ATP + Deoxyuridine <=> ADP + H+ + dUMP | cytosol | 2.7.1.21 | 1590_._621_._peg_._80 | -
rxn01517_c: ATP:dUMP phosphotransferase | ATP + H+ + dUMP <=> ADP + dUDP | cytosol | 2.7.4.4, 2.7.4.9 | 1590_._621_._peg_._948 | -
rxn01520_c: 5,10-Methylenetetrahydrofolate:dUMP C-methyltransferase | 5-10-Methylenetetrahydrofolate + dUMP => dTMP + Dihydrofolate | cytosol | 2.1.1.45 | 1590_._621_._peg_._402 | -
rxn01143_c: ATP:thymidine 5'-phosphotransferase | ATP + Thymidine <=> ADP + H+ + dTMP | cytosol | 2.7.1.21 | 1590_._621_._peg_._80 | -
rxn01513_c: ATP:dTMP phosphotransferase | ATP + H+ + dTMP <=> ADP + dTDP | cytosol | 2.7.4.12, 2.7.4.13, 2.7.4.9 | 1590_._621_._peg_._2051 | -
rxn01512_c: ATP:dTDP phosphotransferase | ATP + dTDP <=> ADP + TTP | cytosol | 2.7.4.6 | 1590_._621_._peg_._1281 | -
rxn06075_c: 2'-Deoxyuridine 5'-diphosphate:oxidized-thioredoxin 2'-oxidoreductase | UDP + trdrd => H2O + dUDP + trdox | cytosol | 1.17.4.1 | 1590_._621_._peg_._1723 and 1590_._621_._peg_._2041 and 1590_._621_._peg_._2042 | -
rxn00409_c: ATP:CDP phosphotransferase | ATP + CDP <=> ADP + CTP | cytosol | 2.7.4.6 | 1590_._621_._peg_._1281 | -
rxn00410_c: UTP:ammonia ligase(ADP-forming) | ATP + NH3 + UTP <=> ADP + Phosphate + CTP + 2 H+ | cytosol | 6.3.4.2 | 1590_._621_._peg_._2102 or 1590_._621_._peg_._2183 | -
rxn01217_c: dCMP aminohydrolase | H2O + H+ + dCMP => NH3 + dUMP | cytosol | 3.5.4.12 | 1590_._621_._peg_._683 | -
rxn01362_c: Orotidine-5'-phosphate:diphosphate phospho-alpha-D-ribosyl-transferase | PRPP + Orotate => PPi + H+ + Orotidylic acid | cytosol | 2.4.2.10 | 1590_._621_._peg_._1703 or 1590_._621_._peg_._1606 | -
rxn00710_c: orotidine-5'-phosphate carboxy-lyase (UMP-forming) | H+ + Orotidylic acid => CO2 + UMP | cytosol | 4.1.1.23 | 1590_._621_._peg_._1702 | -
rxn00713_c: GTP:uridine 5'-phosphotransferase | GTP + Uridine <=> GDP + H+ + UMP | cytosol | 2.7.1.48 | 1590_._621_._peg_._995 | -
rxn00119_c: ATP:UMP phosphotransferase | ATP + H+ + UMP <=> ADP + UDP | cytosol | 2.7.4.14, 2.7.4.22, 2.7.4.4 | 1590_._621_._peg_._825 or 1590_._621_._peg_._948 | -
rxn00709_c: ATP:uridine 5'-phosphotransferase | ATP + Uridine <=> ADP + H+ + UMP | cytosol | 2.7.1.48 | 1590_._621_._peg_._995 | -
rxn00715_c: ITP:uridine 5'-phosphotransferase | ITP + Uridine <=> H+ + IDP + UMP | cytosol | 2.7.1.48 | 1590_._621_._peg_._995 | -
rxn00707_c: ITP:cytidine 5'-phosphotransferase | ITP + Cytidine <=> CMP + H+ + IDP | cytosol | 2.7.1.48 | 1590_._621_._peg_._413 | -
rxn01465_c: (S)-Dihydroorotate amidohydrolase | H2O + S-Dihydroorotate <=> H+ + N-Carbamoyl-L-aspartate | cytosol | 3.5.2.3 | 1590_._621_._peg_._1698 | -
rxn00369_c: GTP:cytidine 5'-phosphotransferase | GTP + Cytidine <=> GDP + CMP + H+ | cytosol | 2.7.1.-, 2.7.1.48 | 1590_._621_._peg_._995 | -
rxn02762_c: 2',3'-Cyclic CMP 3'-nucleotidohydrolase | H2O + 2',3'-Cyclic CMP => H+ + 3'-CMP | cytosol | 3.1.4.16 | 1590_._621_._peg_._1629 | -
rxn00719_c: 5,6-Dihydrouracil:NAD+ oxidoreductase | NAD + Hydrouracil <=> NADH + H+ + Uracil | cytosol | 1.3.1.1 | 1590_._621_._peg_._538 | -
rxn00776_c: uracil hydro-lyase (adding D-ribose 5-phosphate;pseudouridine-5'-phosphate-forming) | Uracil + ribose-5-phosphate => H2O + Pseudouridine 5'-phosphate | cytosol | 3.2.-.-, 4.2.1.70 | 1590_._621_._peg_._1841 and 1590_._621_._peg_._418 and 1590_._621_._peg_._732 | -
rxn00711_c: UMP:diphosphate phospho-alpha-D-ribosyltransferase | Uracil + PRPP => PPi + H+ + UMP | cytosol | 2.4.2.9 | (1590_._621_._peg_._1696 or 1590_._621_._peg_._1840) and 1590_._621_._peg_._75 | -
rxn01366_c: Uridine:phosphate alpha-D-ribosyltransferase | Phosphate + Uridine <=> Uracil + Ribose 1-phosphate | cytosol | 2.4.2.2, 2.4.2.3 | 1590_._621_._peg_._1951 | -
rxn02522_c: 2',3'-Cyclic UMP 3'-nucleotidohydrolase | H2O + 2',3'-Cyclic UMP => H+ + 3'-UMP | cytosol | 3.1.4.16 | 1590_._621_._peg_._1629 | -
rxn00414_c: hydrogen-carbonate:L-glutamine amido-ligase (ADP-forming, carbamate-phosphorylating) | H2O + 2 ATP + L-Glutamine + H2CO3 => 2 ADP + Phosphate + L-Glutamate + 2 H+ + Carbamoylphosphate | cytosol | 6.3.5.5 | (1590_._621_._peg_._1699 or 1590_._621_._peg_._1839 or 1590_._621_._peg_._2925) and (1590_._621_._peg_._1700 or 1590_._621_._peg_._1838 or 1590_._621_._peg_._2926) | -
rxn01018_c: Carbamoyl-phosphate:L-aspartate carbamoyltransferase | L-Aspartate + Carbamoylphosphate => Phosphate + H+ + N-Carbamoyl-L-aspartate | cytosol | 2.1.3.2 | 1590_._621_._peg_._1697 | -
rxn00365_c: ATP:cytidine 5'-phosphotransferase | ATP + Cytidine <=> ADP + CMP + H+ | cytosol | 2.7.1.-, 2.7.1.213, 2.7.1.48 | 1590_._621_._peg_._995 | -
rxn01800_c: Deoxycytidine aminohydrolase | H2O + H+ + Deoxycytidine => NH3 + Deoxyuridine | cytosol | 3.5.4.14, 3.5.4.5 | 1590_._621_._peg_._960 | -
rxn01368_c: Cytidine aminohydrolase | H2O + H+ + Cytidine => NH3 + Uridine | cytosol | 3.5.4.5 | 1590_._621_._peg_._960 | -
rxn01027_c: 5,6-Dihydrothymine:NAD+ oxidoreductase | NAD + Dihydrothymine <=> NADH + H+ + Thymine | cytosol | 1.3.1.1 | 1590_._621_._peg_._538 | -
rxn00117_c: ATP:UDP phosphotransferase | ATP + UDP <=> ADP + UTP | cytosol | 2.7.4.6 | 1590_._621_._peg_._1281 | -
rxn00412_c: UTP:L-glutamine amido-ligase (ADP-forming) | H2O + ATP + L-Glutamine + UTP => ADP + Phosphate + L-Glutamate + CTP + 2 H+ | cytosol | 6.3.4.2 | 1590_._621_._peg_._2102 or 1590_._621_._peg_._2183 | -
rxn00368_c: UTP:cytidine 5'-phosphotransferase | UTP + Cytidine <=> UDP + CMP + H+ | cytosol | 2.7.1.48 | 1590_._621_._peg_._995 | -

Genes: 1590_._621_._peg_._413, 1590_._621_._peg_._1281, 1590_._621_._peg_._3064, 1590_._621_._peg_._1702, 1590_._621_._peg_._683, 1590_._621_._peg_._1703, 1590_._621_._peg_._1606, 1590_._621_._peg_._1698, 1590_._621_._peg_._995, 1590_._621_._peg_._1629, 1590_._621_._peg_._80, 1590_._621_._peg_._538, 1590_._621_._peg_._1841, 1590_._621_._peg_._418, 1590_._621_._peg_._732, 1590_._621_._peg_._1696, 1590_._621_._peg_._1840, 1590_._621_._peg_._75, 1590_._621_._peg_._2102, 1590_._621_._peg_._2183, 1590_._621_._peg_._1697, 1590_._621_._peg_._1699, 1590_._621_._peg_._1839, 1590_._621_._peg_._2925, 1590_._621_._peg_._1700, 1590_._621_._peg_._1838, 1590_._621_._peg_._2926, 1590_._621_._peg_._1951, 1590_._621_._peg_._948, 1590_._621_._peg_._960, 1590_._621_._peg_._1723, 1590_._621_._peg_._2041, 1590_._621_._peg_._2042, 1590_._621_._peg_._825, 1590_._621_._peg_._2690, 1590_._621_._peg_._1623, 1590_._621_._peg_._2051, 1590_._621_._peg_._2159, 1590_._621_._peg_._2170, 1590_._621_._peg_._402